Primary bile acid biosynthesis in an organism that the file does not name
Subsystem of Published model iVS941_fixed, a genome-scale metabolic model of an organism that the file does not name. It holds 1 reaction.
The model file names no subsystems; reactions are grouped by the subsystem or pathway that their identifiers have in BiGG, VMH, KEGG or MetaCyc, so a group may be only a fragment of its pathway.

reaction | equation | compartment | EC | gene rule | PMID
R02797: Taurocholate amidohydrolase | Taurocholate + H2O ⇌ Taurine + Cholate | cytoplasm | - | - | -